Purine metabolism - Enterobacter sp. SES19
KEGG pathway ente00230
Organism: Enterobacter sp. SES19 (Prokaryotes > Bacteria > Enterobacteria > Enterobacter)
Projected from a reference pathway through KEGG orthologs, so not all of it need apply to this organism.
Only part of this genome's gene assignments is listed here.
Class: Metabolism > Nucleotide metabolism

[De novo purine biosynthesis, PRPP + glutamine => IMP (module M00048, complete in this genome)]
Step 1: 5-Phospho-alpha-D-ribose 1-diphosphate + L-Glutamine => 5-Phosphoribosylamine. 5-Phosphoribosylamine + Diphosphate + L-Glutamate <=> L-Glutamine + 5-Phospho-alpha-D-ribose 1-diphosphate + H2O (R01072, EC 2.4.2.14). Catalysed by amidophosphoribosyltransferase: purF (GXP72_16120).
Step 2: 5-Phosphoribosylamine => 5'-Phosphoribosylglycinamide. ATP + 5-Phosphoribosylamine + Glycine <=> ADP + Orthophosphate + 5'-Phosphoribosylglycinamide (R04144, EC 6.3.4.13). Catalysed by phosphoribosylamine---glycine ligase: purD (GXP72_01265).
Step 3: 5'-Phosphoribosylglycinamide => 5'-Phosphoribosyl-N-formylglycinamide. 10-Formyltetrahydrofolate + 5'-Phosphoribosylglycinamide <=> Tetrahydrofolate + 5'-Phosphoribosyl-N-formylglycinamide (R04325, EC 2.1.2.2). Catalysed by phosphoribosylglycinamide formyltransferase 1: purN (GXP72_16895).
Step 4: 5'-Phosphoribosyl-N-formylglycinamide => 2-(Formamido)-N1-(5'-phosphoribosyl)acetamidine. ATP + 5'-Phosphoribosyl-N-formylglycinamide + L-Glutamine + H2O <=> ADP + Orthophosphate + 2-(Formamido)-N1-(5'-phosphoribosyl)acetamidine + L-Glutamate (R04463, EC 6.3.5.3). Catalysed by phosphoribosylformylglycinamidine synthase: purL (GXP72_17255).
Step 5: 2-(Formamido)-N1-(5'-phosphoribosyl)acetamidine => Aminoimidazole ribotide. ATP + 2-(Formamido)-N1-(5'-phosphoribosyl)acetamidine <=> ADP + Orthophosphate + Aminoimidazole ribotide (R04208, EC 6.3.3.1). Catalysed by phosphoribosylformylglycinamidine cyclo-ligase: purM (GXP72_16890).
Step 6: Aminoimidazole ribotide => 5-Carboxyamino-1-(5-phospho-D-ribosyl)imidazole. ATP + Aminoimidazole ribotide + HCO3- <=> ADP + Orthophosphate + 5-Carboxyamino-1-(5-phospho-D-ribosyl)imidazole (R07404, EC 6.3.4.18). Catalysed by 5-(carboxyamino)imidazole ribonucleotide synthase: purK (GXP72_05360).
Step 7: 5-Carboxyamino-1-(5-phospho-D-ribosyl)imidazole <=> 1-(5-Phospho-D-ribosyl)-5-amino-4-imidazolecarboxylate (R07405, EC 5.4.99.18). Catalysed by 5-(carboxyamino)imidazole ribonucleotide mutase: purE (GXP72_05365).
Step 8: 1-(5-Phospho-D-ribosyl)-5-amino-4-imidazolecarboxylate <=> 1-(5'-Phosphoribosyl)-5-amino-4-(N-succinocarboxamide)-imidazole. ATP + 1-(5-Phospho-D-ribosyl)-5-amino-4-imidazolecarboxylate + L-Aspartate <=> ADP + Orthophosphate + 1-(5'-Phosphoribosyl)-5-amino-4-(N-succinocarboxamide)-imidazole (R04591, EC 6.3.2.6). Catalysed by phosphoribosylaminoimidazole-succinocarboxamide synthase: purC (GXP72_16810).
Step 9: 1-(5'-Phosphoribosyl)-5-amino-4-(N-succinocarboxamide)-imidazole <=> 1-(5'-Phosphoribosyl)-5-amino-4-imidazolecarboxamide. 1-(5'-Phosphoribosyl)-5-amino-4-(N-succinocarboxamide)-imidazole <=> Fumarate + 1-(5'-Phosphoribosyl)-5-amino-4-imidazolecarboxamide (R04559, EC 4.3.2.2). Catalysed by adenylosuccinate lyase: purB (GXP72_08940).
Step 10: 1-(5'-Phosphoribosyl)-5-amino-4-imidazolecarboxamide => 1-(5'-Phosphoribosyl)-5-formamido-4-imidazolecarboxamide. 10-Formyltetrahydrofolate + 1-(5'-Phosphoribosyl)-5-amino-4-imidazolecarboxamide <=> Tetrahydrofolate + 1-(5'-Phosphoribosyl)-5-formamido-4-imidazolecarboxamide (R04560, EC 2.1.2.3). Catalysed by phosphoribosylaminoimidazolecarboxamide formyltransferase / IMP cyclohydrolase: purH (GXP72_01270).
Step 11: 1-(5'-Phosphoribosyl)-5-formamido-4-imidazolecarboxamide <=> IMP. IMP + H2O <=> 1-(5'-Phosphoribosyl)-5-formamido-4-imidazolecarboxamide (R01127, EC 3.5.4.10). Catalysed by phosphoribosylaminoimidazolecarboxamide formyltransferase / IMP cyclohydrolase: purH.

[Deoxyribonucleotide biosynthesis, ADP/GDP/CDP/UDP => dATP/dGTP/dCTP/dUTP (module M00053, complete in this genome)]
Step 1: ADP => dADP. dADP + Thioredoxin disulfide + H2O <=> Thioredoxin + ADP (R02017, EC 1.17.4.1). Catalysed by ribonucleoside-diphosphate reductase alpha chain: nrdA (GXP72_15815), nrdE (GXP72_17850); ribonucleoside-diphosphate reductase beta chain: nrdB (GXP72_15820), nrdF (GXP72_17855).
Step 2: dADP <=> dATP. ATP + dADP <=> ADP + dATP (R01137, EC 2.7.4.6). Catalysed by nucleoside-diphosphate kinase: ndk (GXP72_17105).
Step 3: New starting compound: GDP => dGDP. dGDP + Thioredoxin disulfide + H2O <=> GDP + Thioredoxin (R02019, EC 1.17.4.1). Catalysed by ribonucleoside-diphosphate reductase alpha chain: nrdA, nrdE; ribonucleoside-diphosphate reductase beta chain: nrdB, nrdF.
Step 4: dGDP <=> dGTP. ATP + dGDP <=> ADP + dGTP (R01857, EC 2.7.4.6). Catalysed by nucleoside-diphosphate kinase: ndk.
Step 5: New starting compound: CDP => dCDP. dCDP + Thioredoxin disulfide + H2O <=> Thioredoxin + CDP (R02024, EC 1.17.4.1). Catalysed by ribonucleoside-diphosphate reductase alpha chain: nrdA, nrdE; ribonucleoside-diphosphate reductase beta chain: nrdB, nrdF.
Step 6: dCDP => dCTP. ATP + dCDP <=> ADP + dCTP (R02326, EC 2.7.4.6). Catalysed by nucleoside-diphosphate kinase: ndk.
Step 7: New starting compound: UDP => dUDP. dUDP + Thioredoxin disulfide + H2O <=> Thioredoxin + UDP (R02018, EC 1.17.4.1). Catalysed by ribonucleoside-diphosphate reductase alpha chain: nrdA, nrdE; ribonucleoside-diphosphate reductase beta chain: nrdB, nrdF.
Step 8: dUDP => dUTP. ATP + dUDP <=> ADP + dUTP (R02331, EC 2.7.4.6). Catalysed by nucleoside-diphosphate kinase: ndk.

[Adenine ribonucleotide biosynthesis, IMP => ADP,ATP (module M00049, complete in this genome)]
Step 1: IMP => N6-(1,2-Dicarboxyethyl)-AMP. Reaction R01135.
Step 2: N6-(1,2-Dicarboxyethyl)-AMP => AMP. N6-(1,2-Dicarboxyethyl)-AMP <=> Fumarate + AMP (R01083, EC 4.3.2.2). Catalysed by adenylosuccinate lyase: purB.
Step 3: AMP <=> ADP. ATP + AMP <=> 2 ADP (R00127, EC 2.7.4.3). Catalysed by adenylate kinase: adk (GXP72_05250).
Step 4: ADP <=> ATP. ATP + NDP <=> ADP + Nucleoside triphosphate (R00331, EC 2.7.4.6). Catalysed by nucleoside-diphosphate kinase: ndk.

[Adenine ribonucleotide degradation, AMP => Urate (module M00958, partly present)]
Step 1: AMP => IMP. Reaction R00181.
Step 2: IMP => Inosine. IMP + H2O <=> Inosine + Orthophosphate (R01126, EC 3.1.3.5, 3.1.3.-). Catalysed by 5'-nucleotidase: nagD (GXP72_06250); 5'/3'-nucleotidase: surE (GXP72_18235); GMP/IMP 5'-nucleotidase: yrfG (GXP72_21170).
Step 3: From the substrate of step 1: AMP => Adenosine. AMP + H2O <=> Adenosine + Orthophosphate (R00183, EC 3.1.3.5). Catalysed by 5'-nucleotidase: nagD; 5'/3'-nucleotidase: surE.
Step 4: Adenosine => Inosine. Adenosine + H2O <=> Inosine + Ammonia (R01560, EC 3.5.4.4). Catalysed by adenosine deaminase: add (GXP72_09930).
Step 5: Inosine <=> Hypoxanthine. Inosine + Orthophosphate <=> Hypoxanthine + alpha-D-Ribose 1-phosphate (R01863, EC 2.4.2.1). Catalysed by purine-nucleoside phosphorylase: xapA (GXP72_16490); purine-nucleoside phosphorylase: deoD (GXP72_03220); purine/pyrimidine-nucleoside phosphorylase: ppnP (GXP72_04765).
Step 6: Hypoxanthine => Xanthine. Reaction R01768 or R01769.
Step 7: Xanthine => Urate. Reaction R02103 or R02107.

[Guanine ribonucleotide biosynthesis, IMP => GDP,GTP (module M00050, partly present)]
Step 1: IMP => Xanthosine 5'-phosphate. IMP + NAD+ + H2O <=> Xanthosine 5'-phosphate + NADH + H+ (R01130, EC 1.1.1.205). Catalysed by IMP dehydrogenase: guaB (GXP72_17035).
Step 2: Xanthosine 5'-phosphate => GMP. Reaction R01230 or R01231.
Step 3: GMP <=> GDP. ATP + GMP <=> ADP + GDP (R00332, EC 2.7.4.8). Catalysed by guanylate kinase: gmk (GXP72_00580).
Step 4: GDP <=> GTP. ATP + GDP <=> ADP + GTP (R00330, EC 2.7.4.6). Catalysed by nucleoside-diphosphate kinase: ndk.

[Guanine ribonucleotide degradation, GMP => Urate (module M00959, partly present)]
Step 1: GMP => Guanosine. GMP + H2O <=> Guanosine + Orthophosphate (R01227, EC 3.1.3.5, 3.1.3.-). Catalysed by 5'-nucleotidase: nagD; 5'/3'-nucleotidase: surE; GMP/IMP 5'-nucleotidase: yrfG.
Step 2: Guanosine <=> Guanine. Guanosine + Orthophosphate <=> Guanine + alpha-D-Ribose 1-phosphate (R02147, EC 2.4.2.1). Catalysed by purine-nucleoside phosphorylase: xapA; purine-nucleoside phosphorylase: deoD; purine/pyrimidine-nucleoside phosphorylase: ppnP.
Step 3: Guanine => Xanthine. Guanine + H2O <=> Xanthine + Ammonia (R01676, EC 3.5.4.3). Catalysed by guanine deaminase: guaD (GXP72_08160).
Step 4: Xanthine => Urate. Reaction R02103 or R02107.

[Further reactions]
- Urate => 5-Hydroxyisourate. Urate + NADH + H+ + Oxygen <=> 5-Hydroxyisourate + NAD+ + H2O (R09514, EC 1.14.13.113). Catalysed by FAD-dependent urate hydroxylase: hpxO (GXP72_08145).
- 5-Hydroxyisourate => 5-Hydroxy-2-oxo-4-ureido-2,5-dihydro-1H-imidazole-5-carboxylate. 5-Hydroxyisourate + H2O <=> 5-Hydroxy-2-oxo-4-ureido-2,5-dihydro-1H-imidazole-5-carboxylate (R06601, EC 3.5.2.17). Catalysed by 5-hydroxyisourate hydrolase: uraH (GXP72_00485), uraH (GXP72_08155).
- (S)-Allantoin <=> Allantoate. (S)-Allantoin + H2O <=> Allantoate (R02425, EC 3.5.2.5). Catalysed by allantoinase: puuE (GXP72_08180).
- D-Ribose 5-phosphate => 5-Phospho-alpha-D-ribose 1-diphosphate. ATP + D-Ribose 5-phosphate <=> AMP + 5-Phospho-alpha-D-ribose 1-diphosphate (R01049, EC 2.7.6.1). Catalysed by ribose-phosphate pyrophosphokinase: prs (GXP72_13360).
- 1-(5'-Phosphoribosyl)-5-amino-4-imidazolecarboxamide <=> 5-Amino-4-imidazolecarboxyamide. 1-(5'-Phosphoribosyl)-5-amino-4-imidazolecarboxamide + Diphosphate <=> 5-Amino-4-imidazolecarboxyamide + 5-Phospho-alpha-D-ribose 1-diphosphate (R04378, EC 2.4.2.7). Catalysed by adenine phosphoribosyltransferase: apt (GXP72_05225).
- AMP => Adenine. AMP + H2O <=> Adenine + D-Ribose 5-phosphate (R00182, EC 3.2.2.4). Catalysed by pyrimidine/purine-5'-nucleotide nucleosidase: ppnN (GXP72_18410).
- Hypoxanthine => IMP. IMP + Diphosphate <=> Hypoxanthine + 5-Phospho-alpha-D-ribose 1-diphosphate (R01132, EC 2.4.2.8). Catalysed by hypoxanthine phosphoribosyltransferase: hpt (GXP72_03860).
- Adenine <=> Deoxyadenosine. Deoxyadenosine + Orthophosphate <=> Adenine + 2-Deoxy-D-ribose 1-phosphate (R02557, EC 2.4.2.1). Catalysed by purine-nucleoside phosphorylase: xapA; purine-nucleoside phosphorylase: deoD.
- dAMP <=> dADP. ATP + dAMP <=> ADP + dADP (R01547, EC 2.7.4.3). Catalysed by adenylate kinase: adk.
- dAMP <=> Deoxyadenosine. dAMP + H2O <=> Deoxyadenosine + Orthophosphate (R02088, EC 3.1.3.5, 3.1.3.89). Catalysed by 5'-nucleotidase: nagD; 5'/3'-nucleotidase: surE; 5'-deoxynucleotidase: yfbR (GXP72_15990).
- Deoxyadenosine => Deoxyinosine. Deoxyadenosine + H2O <=> Deoxyinosine + Ammonia (R02556, EC 3.5.4.4). Catalysed by adenosine deaminase: add.
- Deoxyinosine <=> Hypoxanthine. Deoxyinosine + Orthophosphate <=> Hypoxanthine + 2-Deoxy-D-ribose 1-phosphate (R02748, EC 2.4.2.1). Catalysed by purine-nucleoside phosphorylase: xapA; purine-nucleoside phosphorylase: deoD.
- AMP <=> Adenine. AMP + Diphosphate <=> Adenine + 5-Phospho-alpha-D-ribose 1-diphosphate (R00190, EC 2.4.2.7). Catalysed by adenine phosphoribosyltransferase: apt.
- Adenosine <=> Adenine. Adenosine + Orthophosphate <=> Adenine + alpha-D-Ribose 1-phosphate (R01561, EC 2.4.2.1). Catalysed by purine-nucleoside phosphorylase: xapA; purine-nucleoside phosphorylase: deoD; purine/pyrimidine-nucleoside phosphorylase: ppnP.
- Xanthine => Xanthosine 5'-phosphate. Xanthosine 5'-phosphate + Diphosphate <=> Xanthine + 5-Phospho-alpha-D-ribose 1-diphosphate (R02142, EC 2.4.2.22, 2.4.2.8). Catalysed by hypoxanthine phosphoribosyltransferase: hpt; xanthine phosphoribosyltransferase: gpt (GXP72_04410).
- Xanthosine 5'-phosphate => Xanthosine. Xanthosine 5'-phosphate + H2O <=> Xanthosine + Orthophosphate (R02719, EC 3.1.3.5). Catalysed by 5'-nucleotidase: nagD; 5'/3'-nucleotidase: surE.
- Xanthosine <=> Xanthine. Xanthosine + Orthophosphate <=> Xanthine + alpha-D-Ribose 1-phosphate (R02297, EC 2.4.2.1). Catalysed by purine-nucleoside phosphorylase: xapA; purine-nucleoside phosphorylase: deoD; purine/pyrimidine-nucleoside phosphorylase: ppnP.
- Urea => HCO3- + Ammonia. Urea + 2 H2O <=> HCO3- + 2 Ammonia (R13420, EC 3.5.1.5). Catalysed by urease subunit alpha: ureC (GXP72_19485).
- Oxamate => Oxalate + Ammonia. Oxamate + H2O <=> Oxalate + Ammonia (R11617, EC 3.5.1.126). Catalysed by oxamate amidohydrolase: hpxW (GXP72_08200).
- P1,P4-Bis(5'-adenosyl)tetraphosphate => ADP. P1,P4-Bis(5'-adenosyl)tetraphosphate + H2O <=> 2 ADP (R00125, EC 3.6.1.41). Catalysed by bis(5'-nucleosyl)-tetraphosphatase (symmetrical): apaH (GXP72_03470).
- ATP => AMP. ATP + H2O <=> AMP + Diphosphate (R00087, EC 3.6.1.9). Catalysed by nucleoside triphosphate diphosphatase: mazG (GXP72_18345).
- ATP => 3',5'-Cyclic AMP. ATP <=> 3',5'-Cyclic AMP + Diphosphate (R00089, EC 4.6.1.1). Catalysed by adenylate cyclase, class 1: cyaA (GXP72_21910).
- 3',5'-Cyclic AMP => AMP. 3',5'-Cyclic AMP + H2O <=> AMP (R00191, EC 3.1.4.53). Catalysed by 3',5'-cyclic-AMP phosphodiesterase: cpdA (GXP72_19375).
- ATP => dATP. ATP + Formate <=> dATP + CO2 + H2O (R11634, EC 1.1.98.6). Catalysed by ribonucleoside-triphosphate reductase (formate): nrdD (GXP72_02555).
- Guanine => GMP. GMP + Diphosphate <=> Guanine + 5-Phospho-alpha-D-ribose 1-diphosphate (R01229, EC 2.4.2.22, 2.4.2.8). Catalysed by hypoxanthine phosphoribosyltransferase: hpt; xanthine phosphoribosyltransferase: gpt.
- dGMP <=> Deoxyguanosine. dGMP + H2O <=> Deoxyguanosine + Orthophosphate (R01968, EC 3.1.3.5, 3.1.3.89). Catalysed by 5'-nucleotidase: nagD; 5'/3'-nucleotidase: surE; 5'-deoxynucleotidase: yfbR.
- dGMP <=> dGDP. ATP + dGMP <=> ADP + dGDP (R02090, EC 2.7.4.8). Catalysed by guanylate kinase: gmk.
- N6-Succino-2-amino-2'-deoxyadenylate => dZMP. N6-Succino-2-amino-2'-deoxyadenylate <=> dZMP + Fumarate (R12851, EC 4.3.2.2). Catalysed by adenylosuccinate lyase: purB.
- dZMP => dZDP. dZMP + ATP <=> dZDP + ADP (R12852, EC 2.7.4.8). Catalysed by guanylate kinase: gmk.
- dZDP => dZTP. dZDP + ATP <=> dZTP + ADP (R12853, EC 2.7.4.6). Catalysed by nucleoside-diphosphate kinase: ndk.
- Deoxyguanosine <=> Guanine. Deoxyguanosine + Orthophosphate <=> Guanine + 2-Deoxy-D-ribose 1-phosphate (R01969, EC 2.4.2.1). Catalysed by purine-nucleoside phosphorylase: xapA; purine-nucleoside phosphorylase: deoD.
- dGTP => Deoxyguanosine. dGTP + H2O <=> Deoxyguanosine + Triphosphate (R01856, EC 3.1.5.1). Catalysed by dGTPase: dgt (GXP72_04050).
- GTP => GMP. GTP + H2O <=> GMP + Diphosphate (R00426, EC 3.6.1.9). Catalysed by nucleoside triphosphate diphosphatase: mazG.
- GTP => Guanosine 3'-diphosphate 5'-triphosphate. ATP + GTP <=> AMP + Guanosine 3'-diphosphate 5'-triphosphate (R00429, EC 2.7.6.5). Catalysed by GTP pyrophosphokinase: relA (GXP72_18350); GTP diphosphokinase / guanosine-3',5'-bis(diphosphate) 3'-diphosphatase: spoT (GXP72_00570).
- Guanosine 3'-diphosphate 5'-triphosphate <=> Guanosine 3',5'-bis(diphosphate). Guanosine 3'-diphosphate 5'-triphosphate + H2O <=> Guanosine 3',5'-bis(diphosphate) + Orthophosphate (R03409, EC 3.6.1.11, 3.6.1.40). Catalysed by exopolyphosphatase / guanosine-5'-triphosphate,3'-diphosphate pyrophosphatase: ppx (GXP72_16905), gppA (GXP72_22030).
- Guanosine 3',5'-bis(diphosphate) <=> GDP. Guanosine 3',5'-bis(diphosphate) + H2O <=> GDP + Diphosphate (R00336, EC 3.1.7.2). Catalysed by GTP diphosphokinase / guanosine-3',5'-bis(diphosphate) 3'-diphosphatase: spoT.
- GTP => 3',5'-Cyclic GMP. GTP <=> 3',5'-Cyclic GMP + Diphosphate (R00434, EC 4.6.1.1). Catalysed by adenylate cyclase, class 1: cyaA.
- GTP => dGTP. GTP + Formate <=> dGTP + CO2 + H2O (R11633, EC 1.1.98.6). Catalysed by ribonucleoside-triphosphate reductase (formate): nrdD.
- ITP => IDP. ITP + H2O <=> IDP + Orthophosphate (R00719, EC 3.6.1.73). Catalysed by inosine/xanthosine triphosphatase: yjjX (GXP72_03275).
- IDP <=> ITP. ATP + IDP <=> ADP + ITP (R00722, EC 2.7.4.6). Catalysed by nucleoside-diphosphate kinase: ndk.
- ITP => IMP. ITP + H2O <=> IMP + Diphosphate (R00720, EC 3.6.1.66, 3.6.1.8). Catalysed by nucleoside triphosphate diphosphatase: mazG.
- ADP-ribose => D-Ribose 5-phosphate. ADP-ribose + H2O <=> AMP + D-Ribose 5-phosphate (R01054, EC 3.6.1.13, 3.6.1.-). Catalysed by ADP-ribose diphosphatase: nudF (GXP72_19385); ADP compounds hydrolase: nudE (GXP72_21160).
- alpha-D-Ribose 1-phosphate <=> D-Ribose 5-phosphate (R01057, EC 5.4.2.2, 5.4.2.7). Catalysed by phosphoglucomutase: pgm (GXP72_06315); phosphopentomutase: deoB (GXP72_03215).
- dIDP <=> dITP. ATP + dIDP <=> ADP + dITP (R03530, EC 2.7.4.6). Catalysed by nucleoside-diphosphate kinase: ndk.
- 3'-AMP => Adenosine. 3'-AMP + H2O <=> Adenosine + Orthophosphate (R01562, EC 3.1.3.6). Catalysed by 5'/3'-nucleotidase: surE.
- Guanosine 3'-phosphate => Guanosine. Guanosine 3'-phosphate + H2O <=> Guanosine + Orthophosphate (R02148, EC 3.1.3.6). Catalysed by 5'/3'-nucleotidase: surE.
- Sulfate => Adenylyl sulfate. ATP + Sulfate <=> Diphosphate + Adenylyl sulfate (R00529, EC 2.7.7.4). Catalysed by sulfate adenylyltransferase subunit 1: cysN (GXP72_18270); sulfate adenylyltransferase subunit 2: cysD (GXP72_18275).
- Adenylyl sulfate => 3'-Phosphoadenylyl sulfate. ATP + Adenylyl sulfate <=> ADP + 3'-Phosphoadenylyl sulfate (R00509, EC 2.7.1.25). Catalysed by adenylylsulfate kinase: cysC (GXP72_18265).

[Modules complete in this genome]
- De novo purine biosynthesis, PRPP + glutamine => IMP (M00048)
- Adenine ribonucleotide biosynthesis, IMP => ADP,ATP (M00049)
- Deoxyribonucleotide biosynthesis, ADP/GDP/CDP/UDP => dATP/dGTP/dCTP/dUTP (M00053)
- PRPP biosynthesis, ribose-5P => PRPP (M00005)
